dTDP-L-daunosamine biosynthesis in an organism or community that the file does not name
Subsystem of SRR22360816_bin.25 (ParkinsonLab/Chicken_microbiome), a genome-scale metabolic model of an organism or community that the file does not name. It holds 3 reactions and 2 genes.

- Glucose-1-phosphate + TTP ⇌ PPi + dTDPglucose in the cytosol. dTTP:alpha-D-glucose-1-phosphate thymidylyltransferase (EC 2.7.7.24), encoded by k141_108375_1168_2040.
- dTDPglucose → H2O + dTDP-4-oxo-6-deoxy-D-glucose in the cytosol. dTDPglucose 4,6-hydro-lyase (EC 4.2.1.46), encoded by k141_167136_1_918.
- dTDP-4-oxo-6-deoxy-D-glucose ⇌ dTDP-4-oxo-L-rhamnose in the cytosol. dTDP-4-dehydro-6-deoxy-D-glucose 3,5-epimerase (EC 5.1.3.13), no gene assigned.